One subsystem of AGORA2 Klebsiella oxytoca 10 5243, a genome-scale metabolic model of Klebsiella oxytoca 10 5243, version 2.01: 30 reactions and 20 genes.
Reactions are grouped by the subsystem they have in other AGORA2 strains.

1. 3-deoxy-D-manno-octulosonic-acid 8-phosphate synthease, reversible, EC 2.5.1.55
   D-Arabinose 5-phosphate + H2O + Phosphoenolpyruvate ⇌ 3-Deoxy-D-manno-octulosonate 8-phosphate + phosphate  (cytoplasm)
   Genes: HMPREF9687_RS16520
   MetaNetX MNXR3176

2. 3-deoxy-manno-octulosonate-8-phosphatase, EC 3.1.3.45
   H2O + 3-Deoxy-D-manno-octulosonate 8-phosphate → 3-Deoxy-D-manno-2-octulosonate + phosphate  (cytoplasm)
   Genes: HMPREF9687_RS08415
   MetaNetX MNXR3175

3. 3-deoxy-manno-octulosonate cytidylyltransferase, EC 2.7.7.38
   CTP + 3-Deoxy-D-manno-2-octulosonate → CMP-3-deoxy-D-manno-octulosonate + Diphosphate  (cytoplasm)
   Genes: HMPREF9687_RS22810
   MetaNetX MNXR69298

4. 3-deoxy-D-manno-octulosonic acid transferase, EC 2.4.99.13
   CMP-3-deoxy-D-manno-octulosonate + KDO-lipid IV(A) ⇌ CMP + H+ + KDO(2)-lipid IV(A)  (cytoplasm)
   Genes: HMPREF9687_RS06545
   MetaNetX MNXR3620

5. Endotoxin Synthesis (lauroyl transferase), EC 2.3.1.-
   Dodecanoyl-ACP (n-C12:0ACP) + KDO(2)-lipid IV(A) → acyl carrier protein + KDO(2)-lipid IV(A) with laurate  (cytoplasm)
   Genes: HMPREF9687_RS21525 or HMPREF9687_RS21995 or HMPREF9687_RS15880
   MetaNetX MNXR37169

6. Endotoxin Synthesis (myristoyl transferase), EC 2.3.1.-
   KDO(2)-lipid IV(A) with laurate + Myristoyl-ACP (n-C14:0ACP) → acyl carrier protein + KDO(2)-lipid (A)  (cytoplasm)
   MetaNetX MNXR26675

7. heptosyltransferase I (LPS core synthesis), EC 2.4.1.-
   ADP-L-glycero-D-manno-heptose + KDO(2)-lipid (A) → ADP + H+ + heptosyl-kdo2-lipidA  (cytoplasm)
   Genes: HMPREF9687_RS06590
   MetaNetX MNXR2941

8. heptosyltransferase II (LPS core synthesis), EC 2.4.1.-
   ADP-L-glycero-D-manno-heptose + heptosyl-kdo2-lipidA → ADP + H+ + heptosyl-heptosyl-kdo2-lipidA  (cytoplasm)
   Genes: HMPREF9687_RS06595
   MetaNetX MNXR2942

9. LPS heptose kinase I (LPS core synthesis), EC 2.7.1.166
   ATP + heptosyl-heptosyl-kdo2-lipidA → ADP + H+ + phospho-heptosyl-heptosyl-kdo2-lipidA  (cytoplasm)
   MetaNetX MNXR69227

10. heptosyltransferase III (LPS core synthesis), EC 2.4.1.-
   ADP-L-glycero-D-manno-heptose + phospho-heptosyl-heptosyl-kdo2-lipidA → ADP + H+ + heptosyl-phospho-heptosyl-heptosyl-kdo2-lipidA  (cytoplasm)
   Genes: HMPREF9687_RS06565
   MetaNetX MNXR83108

11. LPS heptose kinase II (LPS core synthesis), EC 2.7.1.167
   ATP + heptosyl-phospho-heptosyl-heptosyl-kdo2-lipidA → ADP + H+ + phospho-heptosyl-phospho-heptosyl-heptosyl-kdo2-lipidA  (cytoplasm)
   MetaNetX MNXR69228

12. 3-deoxy-D-manno-octulosonic acid transferase III (LPS core biosynthesis), EC 2.4.99.12
   CMP-3-deoxy-D-manno-octulosonate + phospho-heptosyl-phospho-heptosyl-heptosyl-kdo2-lipidA → CMP + H+ + kdo-phospho-heptosyl-phospho-heptosyl-heptosyl-kdo2-lipidA  (cytoplasm)
   Genes: HMPREF9687_RS06585
   MetaNetX MNXR69478

13. rhamnosyltransferase I (LPS core biosynthesis), EC 2.4.1.-
   dTDP-L-rhamnose + kdo-phospho-heptosyl-phospho-heptosyl-heptosyl-kdo2-lipidA → dTDP + H+ + inner core oligosaccharide lipid A (E coli)  (cytoplasm)
   MetaNetX MNXR94267

14. glucosyltransferase I (LPS core synthesis), EC 2.4.1.-
   inner core oligosaccharide lipid A (E coli) + UDPglucose → glucosyl-inner core oligosaccharide lipid A + H+ + UDP  (cytoplasm)
   Genes: HMPREF9687_RS06560
   MetaNetX MNXR94192

15. galactosyltransferase I (LPS core synthesis), EC 2.4.1.-
   glucosyl-inner core oligosaccharide lipid A + UDPglucose → galactosyl-glucosyl-inner core oligosaccharide lipid A + H+ + UDP  (cytoplasm)
   MetaNetX MNXR69104

16. glucosyltransferase II (LPS core synthesis), EC 2.4.1.-
   galactosyl-glucosyl-inner core oligosaccharide lipid A + UDPglucose → glucosyl-galactosyl-glucosyl-inner core oligosaccharide lipid A + H+ + UDP  (cytoplasm)
   MetaNetX MNXR69158

17. glucosyltransferase III (LPS core synthesis), EC 2.4.1.-
   glucosyl-galactosyl-glucosyl-inner core oligosaccharide lipid A + UDPglucose → glucosyl-glucosyl-galactosyl-glucosyl-inner core oligosaccharide lipid A + H+ + UDP  (cytoplasm)
   MetaNetX MNXR69159

18. heptosyltransferase IV (LPS core synthesis), EC 2.4.1.56
   ADP-L-glycero-D-manno-heptose + glucosyl-glucosyl-galactosyl-glucosyl-inner core oligosaccharide lipid A → ADP + core oligosaccharide lipid A + H+  (cytoplasm)
   MetaNetX MNXR83109

19. 3-deoxy-D-manno-octulosonic acid transferase, EC 2.4.99.12
   CMP-3-deoxy-D-manno-octulosonate + 2,3,23-Tetrakis(beta-hydroxymyristoyl)-D-glucosaminyl-1,6-beta-D-glucosamine 1,4-bisphosphate → CMP + H+ + KDO-lipid IV(A)  (cytoplasm)
   Genes: HMPREF9687_RS06545
   MetaNetX MNXR3619

20. sedoheptulose 7-phosphate isomerase (reversible), EC 5.3.1.-
   Sedoheptulose 7-phosphate ⇌ D-Glycero-D-manno-heptose 7-phosphate  (cytoplasm)
   MetaNetX MNXR19002

21. D-glycero-D-manno-heptose 7-phosphate kinase, EC 2.7.1.167, 2.7.7.70
   ATP + D-Glycero-D-manno-heptose 7-phosphate → ADP + D-Glycero-D-manno-heptose 1,7-bisphosphate + H+  (cytoplasm)
   MetaNetX MNXR58824

22. D-glycero-D-manno-heptose 1,7-bisphosphate phosphatase, EC 3.1.3.82, 3.1.3.83
   D-Glycero-D-manno-heptose 1,7-bisphosphate + H2O → D-Glycero-D-manno-heptose 1-phosphate + phosphate  (cytoplasm)
   Genes: HMPREF9687_RS04485
   MetaNetX MNXR2786

23. D-glycero-D-manno-hepose 1-phosphate adenyltransferase, EC 2.7.1.167, 2.7.7.70
   ATP + D-Glycero-D-manno-heptose 1-phosphate + H+ → ADP-D-glycero-D-manno-heptose + Diphosphate  (cytoplasm)
   MetaNetX MNXR74523

24. ADP-D-glycero-D-manno-heptose epimerase, EC 5.1.3.20
   ADP-D-glycero-D-manno-heptose → ADP-L-glycero-D-manno-heptose  (cytoplasm)
   Genes: HMPREF9687_RS06600
   MetaNetX MNXR74422

25. dTDP-4-dehydrorhamnose reductase, reversible, EC 1.1.1.133
   dTDP-4-dehydro-6-deoxy-L-mannose(2-) + H+ + NADPH ⇌ dTDP-L-rhamnose + NADP+  (cytoplasm)
   Genes: HMPREF9687_RS15000
   MetaNetX MNXR69950

26. UDP-3-O-acetylglucosamine deacetylase, EC 3.5.1.108
   H2O + UDP-3-O-(3-hydroxytetradecanoyl)-N-acetylglucosamine → Acetate + UDP-3-O-(3-hydroxytetradecanoyl)-D-glucosamine  (cytoplasm)
   Genes: HMPREF9687_RS03860
   MetaNetX MNXR56025

27. UDP-3-O-(3-hydroxymyristoyl)glucosamine acyltransferase, EC 2.3.1.191
   (R)-3-Hydroxytetradecanoyl-[acyl-carrier protein] + UDP-3-O-(3-hydroxytetradecanoyl)-D-glucosamine → acyl carrier protein + H+ + UDP-2,3-bis(3-hydroxytetradecanoyl)glucosamine  (cytoplasm)
   Genes: HMPREF9687_RS04370
   MetaNetX MNXR38093

28. Lipid A disaccaride synthase, EC 2.4.1.182
   2,3-Bis(3-hydroxytetradecanoyl)-beta-D-glucosaminyl 1-phosphate + UDP-2,3-bis(3-hydroxytetradecanoyl)glucosamine → H+ + Lipid A Disaccharide + UDP  (cytoplasm)
   Genes: HMPREF9687_RS04385
   MetaNetX MNXR55674

29. Tetraacyldisaccharide 4kinase, EC 2.7.1.130
   ATP + Lipid A Disaccharide → ADP + H+ + 2,3,23-Tetrakis(beta-hydroxymyristoyl)-D-glucosaminyl-1,6-beta-D-glucosamine 1,4-bisphosphate  (cytoplasm)
   Genes: HMPREF9687_RS22825
   MetaNetX MNXR5010

30. UDP-sugar hydrolase, EC 3.6.1.45
   H2O + UDP-2,3-bis(3-hydroxytetradecanoyl)glucosamine → 2 H+ + 2,3-Bis(3-hydroxytetradecanoyl)-beta-D-glucosaminyl 1-phosphate + UMP  (cytoplasm)
   Genes: HMPREF9687_RS25355
   MetaNetX MNXR5314

Genes: HMPREF9687_RS06600, HMPREF9687_RS06545, HMPREF9687_RS21525, HMPREF9687_RS21995, HMPREF9687_RS15880, HMPREF9687_RS06560, HMPREF9687_RS04485, HMPREF9687_RS06590, HMPREF9687_RS06595, HMPREF9687_RS06565, HMPREF9687_RS22810, HMPREF9687_RS08415, HMPREF9687_RS16520, HMPREF9687_RS04385, HMPREF9687_RS06585, HMPREF9687_RS15000, HMPREF9687_RS22825, HMPREF9687_RS04370, HMPREF9687_RS03860, HMPREF9687_RS25355

Subsystem: Lipopolysaccharide biosynthesis